480.345 (emmamglass/Bacterial_Pathogens_GENRE_Database): Tryptophan metabolism
Organism: Moraxella catarrhalis
7 reactions and 7 genes.
The model file names no subsystems; reactions are grouped by the subsystem or pathway that their identifiers have in BiGG, VMH, KEGG or MetaCyc, so a group may be only a fragment of its pathway.
Identifiers like sld:T261_0279 are KEGG genes, often of other species, which seem to stand in for this genome's matching genes.

1. 5-Hydroxyindoleacetaldehyde:NAD+ oxidoreductase, EC 1.2.1.3
   5-Hydroxyindoleacetaldehyde + H2O + NAD <=> 5-Hydroxyindoleacetate + NADH + 2 H+  (cytosol)
   Genes: sld:T261_0279

2. Indole-3-acetaldehyde:NAD+ oxidoreductase, EC 1.2.1.3
   Indoleacetaldehyde + H2O + NAD <=> Indoleacetate + NADH + 2 H+  (cytosol)
   Genes: sld:T261_0279

3. 3-Indoleacetonitrile aminohydrolase, EC 3.5.5.1
   3-Indoleacetonitrile + 2 H2O <=> NH3 + Indoleacetate  (cytosol)
   Genes: amc:MADE_1001325

4. 2-Oxoadipate Dehydrogenase Complex, EC 1.2.4.2, 1.8.1.4, 2.3.1.61
   NAD + CoA + 2-Oxoadipate <=> NADH + CO2 + Glutaryl-CoA  (cytosol)
   Genes: mct:MCR_0071

5. Indole Acetamide Hydrolase, EC 3.5.1.4
   Indole-3-acetamide + H2O => NH3 + Indoleacetate  (cytosol)
   Genes: vei:Veis_0353 or lagg:B0E33_10030

6. 2-Aminomuconate Aminohydrolase, EC 3.5.99.5
   o-Aminomuconate + H2O => 4-Oxalocrotonate + NH3  (cytosol)
   Genes: wij:BWZ20_05985

7. Hydorogen-peroxide:hydrogen-peroxide oxidoreductase, EC 1.11.1.21, 1.11.1.6
   2 3-Hydroxyanthranilate + 4 O2 => 2 O2- + Cinnavalininate + 2 H2O2 + 2 H+  (cytosol)
   Genes: mcat:MC25239_01423